A KEGG organism pathway
Organism: Sphingobium xenophagum (Prokaryotes > Bacteria > Alphaproteobacteria > Sphingobium) (part 7 of 8)
The steps and any description are KEGG's general ones. This genome's genes are matched to them by orthology.

## Further reactions
  (S)-3-Methyl-2-oxopentanoic acid <=> [Dihydrolipoyllysine-residue (2-methylpropanoyl)transferase] S-(2-methylbutanoyl)dihydrolipoyllysine. (S)-3-Methyl-2-oxopentanoic acid + Enzyme N6-(lipoyl)lysine <=> [Dihydrolipoyllysine-residue (2-methylpropanoyl)transferase] S-(2-methylbutanoyl)dihydrolipoyllysine + CO2 (R04225, EC 1.2.4.4). Catalysed by 2-oxoisovalerate dehydrogenase E1 component subunit alpha: CJD35_13310; 2-oxoisovalerate dehydrogenase E1 component subunit beta: CJD35_13305.
  (S)-2-Methylbutanoyl-CoA <=> [Dihydrolipoyllysine-residue (2-methylpropanoyl)transferase] S-(2-methylbutanoyl)dihydrolipoyllysine. (S)-2-Methylbutanoyl-CoA + Enzyme N6-(dihydrolipoyl)lysine <=> CoA + [Dihydrolipoyllysine-residue (2-methylpropanoyl)transferase] S-(2-methylbutanoyl)dihydrolipoyllysine (R03174, EC 2.3.1.168). Catalysed by 2-oxoisovalerate dehydrogenase E2 component (dihydrolipoyl transacylase): CJD35_13300.
  D-Fructose <=> D-Fructose 6-phosphate. ATP + D-Fructose <=> ADP + D-Fructose 6-phosphate (R00760, EC 2.7.1.4). Catalysed by fructokinase: CJD35_17150.
  D-Fructose 1-phosphate <=> Glycerone phosphate. D-Fructose 1-phosphate <=> Glycerone phosphate + D-Glyceraldehyde (R02568, EC 4.1.2.13). Catalysed by fructose-bisphosphate aldolase, class I: CJD35_13240.
  D-Mannose <=> D-Mannose 6-phosphate. Protein N(pi)-phospho-L-histidine + D-Mannose <=> Protein histidine + D-Mannose 6-phosphate (R02630, EC 2.7.1.191). Catalysed by mannose PTS system EIIA component: CJD35_09295.
  alpha-D-Glucose <=> beta-D-Glucose (R01602, EC 5.1.3.3). Catalysed by aldose 1-epimerase: CJD35_00070, CJD35_07430.
  beta-D-Glucose <=> beta-D-Glucose 6-phosphate. ATP + beta-D-Glucose <=> ADP + beta-D-Glucose 6-phosphate (R01600, EC 2.7.1.2). Catalysed by glucokinase: glk.
  CTP <=> CMP. CTP + H2O <=> CMP + Diphosphate (R00515, EC 3.6.1.9, 3.6.1.-). Catalysed by nucleoside triphosphate diphosphatase: CJD35_13205; nucleoside triphosphate pyrophosphatase: maf (CJD35_04045), CJD35_05670.
  CMP <=> Cytidine. CMP + H2O <=> Cytidine + Orthophosphate (R00511, EC 3.1.3.5). Catalysed by 5'/3'-nucleotidase: CJD35_00145.
  Cytidine <=> Uridine. Cytidine + H2O <=> Uridine + Ammonia (R01878, EC 3.5.4.5). Catalysed by cytidine deaminase: CJD35_11935.
  CDP <=> CMP. ATP + CMP <=> ADP + CDP (R00512, EC 2.7.4.25). Catalysed by CMP/dCMP kinase: CJD35_12230.
  dCTP <=> dUTP. dCTP + H2O <=> dUTP + Ammonia (R02325, EC 3.5.4.13). Catalysed by dCTP deaminase: CJD35_11930.
  dUDP <=> dUMP. ATP + dUMP <=> ADP + dUDP (R02098, EC 2.7.4.9). Catalysed by dTMP kinase: tmk.
  D-Lysine <=> 6-Amino-2-oxohexanoate. D-Lysine + 2-Oxo acid <=> 6-Amino-2-oxohexanoate + D-Amino acid (R02851, EC 2.6.1.21). Catalysed by D-alanine transaminase: CJD35_07335.
  L-Serine <=> 5,10-Methylenetetrahydromethanopterin. L-Serine + 5,6,7,8-Tetrahydromethanopterin <=> 5,10-Methylenetetrahydromethanopterin + Glycine + H2O (R09099, EC 2.1.2.1). Catalysed by glycine hydroxymethyltransferase: glyA.
  N-Acetyl-D-glucosamine <=> N-Acetyl-alpha-D-glucosamine 1-phosphate. N-Acetyl-D-glucosamine + ATP <=> N-Acetyl-alpha-D-glucosamine 1-phosphate + ADP (R08968, EC 2.7.1.162, 2.7.1.-). Catalysed by N-acetylmuramate 1-kinase: CJD35_13105.
  Chitobiose <=> N-Acetyl-D-glucosamine. Chitobiose + H2O <=> 2 N-Acetyl-D-glucosamine (R00022, EC 3.2.1.52). Catalysed by beta-N-acetylhexosaminidase: CJD35_07945, CJD35_10345.
  Uroporphyrinogen I <=> Coproporphyrinogen I. Uroporphyrinogen I <=> Coproporphyrinogen I + 4 CO2 (R04972, EC 4.1.1.37). Catalysed by uroporphyrinogen decarboxylase: CJD35_05660.
  Heme <=> Heme O. Heme + H2O + trans,trans-Farnesyl diphosphate <=> Heme O + Diphosphate (R07411, EC 2.5.1.141). Catalysed by heme o synthase: CJD35_08285.
  Heme O <=> Heme A. Heme O + H2O + 2 Acceptor <=> Heme A + 2 Reduced acceptor (R07412, EC 1.17.99.9). Catalysed by heme a synthase: CJD35_01670.
  L-Proline <=> Hydroxyproline. L-Proline + 2-Oxoglutarate + Oxygen <=> Hydroxyproline + Succinate + CO2 (R01252, EC 1.14.11.2). Catalysed by prolyl 4-hydroxylase: CJD35_02580, CJD35_14015, CJD35_14255.
  Hydroxyproline <=> L-1-Pyrroline-3-hydroxy-5-carboxylate. Hydroxyproline + NAD+ <=> L-1-Pyrroline-3-hydroxy-5-carboxylate + NADH + H+ (R03291, EC 1.5.1.2). Catalysed by pyrroline-5-carboxylate reductase: CJD35_10175.
  Hydroxyproline <=> L-1-Pyrroline-3-hydroxy-5-carboxylate. Hydroxyproline + NADP+ <=> L-1-Pyrroline-3-hydroxy-5-carboxylate + NADPH + H+ (R03293, EC 1.5.1.2). Catalysed by pyrroline-5-carboxylate reductase: CJD35_10175.
  alpha-D-Ribose 1-phosphate <=> D-Ribose 5-phosphate (R01057, EC 5.4.2.2). Catalysed by phosphoglucomutase: CJD35_12605.
  UMP <=> UTP. UTP + H2O <=> UMP + Diphosphate (R00662, EC 3.6.1.9, 3.6.1.-). Catalysed by nucleoside triphosphate diphosphatase: CJD35_13205; nucleoside triphosphate pyrophosphatase: maf, CJD35_05670.
  UMP <=> Uridine. UMP + H2O <=> Uridine + Orthophosphate (R00963, EC 3.1.3.5). Catalysed by 5'/3'-nucleotidase: CJD35_00145.
  Thiamin diphosphate <=> Thiamin monophosphate. Thiamin diphosphate + H2O <=> Thiamin monophosphate + Orthophosphate (R00615, EC 3.6.1.-). Catalysed by ribosome biogenesis GTPase / thiamine phosphate phosphatase: rsgA.
  Thiamin diphosphate <=> Thiamin triphosphate. Thiamin diphosphate + ADP <=> Thiamin triphosphate + AMP (R11319, EC 2.7.4.3). Catalysed by adenylate kinase: CJD35_08655.
  Inositol 1-phosphate <=> myo-Inositol. Inositol 1-phosphate + H2O <=> myo-Inositol + Orthophosphate (R01185, EC 3.1.3.25). Catalysed by myo-inositol-1(or 4)-monophosphatase: CJD35_04815, CJD35_14450.
  Triacylated phosphatidyl-myo-inositol dimannoside <=> Triacylated phosphatidyl-myo-inositol trimannoside. GDP-D-mannose + Triacylated phosphatidyl-myo-inositol dimannoside <=> GDP + Triacylated phosphatidyl-myo-inositol trimannoside (R11994, EC 2.4.1.-). Catalysed by alpha-1,6-mannosyltransferase: CJD35_17350.
  Menaquinone <=> Menaquinol. Menaquinone + H+ + NADH <=> Menaquinol + NAD+ (R02964, EC 1.6.5.2). Catalysed by NAD(P)H dehydrogenase (quinone): CJD35_06470; NAD(P)H dehydrogenase (quinone): wrbA (CJD35_11870); NAD(P)H dehydrogenase (quinone): CJD35_06455, CJD35_16295.
  3,4-Dihydroxybenzoate <=> 4-Carboxy-2-hydroxymuconate semialdehyde. 3,4-Dihydroxybenzoate + Oxygen <=> 4-Carboxy-2-hydroxymuconate semialdehyde (R01632, EC 1.13.11.8). Catalysed by protocatechuate 4,5-dioxygenase, alpha chain: ligA (CJD35_16820), ligA (CJD35_19575); protocatechuate 4,5-dioxygenase, beta chain: CJD35_16825, CJD35_19580.
  4-Hydroxybenzoate <=> 3,4-Dihydroxybenzoate. 4-Hydroxybenzoate + Oxygen + NADPH + H+ <=> 3,4-Dihydroxybenzoate + NADP+ + H2O (R01298, EC 1.14.13.2). Catalysed by p-hydroxybenzoate 3-monooxygenase: pobA (CJD35_16855).
  2-Polyprenyl-6-methoxy-1,4-benzoquinone <=> 2-Polyprenyl-3-methyl-6-methoxy-1,4-benzoquinone. 2-Polyprenyl-6-methoxy-1,4-benzoquinone + S-Adenosyl-L-methionine <=> 2-Polyprenyl-3-methyl-6-methoxy-1,4-benzoquinone + S-Adenosyl-L-homocysteine (R08774). Catalysed by demethylmenaquinone methyltransferase / 2-methoxy-6-polyprenyl-1,4-benzoquinol methylase: ubiE.
  2-Polyprenyl-3-methyl-6-methoxy-1,4-benzoquinone <=> 2-Polyprenyl-3-methyl-5-hydroxy-6-methoxy-1,4-benzoquinone. 2-Polyprenyl-3-methyl-6-methoxy-1,4-benzoquinone + Reduced acceptor + Oxygen <=> 2-Polyprenyl-3-methyl-5-hydroxy-6-methoxy-1,4-benzoquinone + Acceptor + H2O (R08775, EC 1.14.13.-). Catalysed by 3-demethoxyubiquinol 3-hydroxylase: CJD35_06100.
  Links Ubiquinol and Ubiquinone. 2 Ubiquinol + Oxygen + 4 H+ <=> 2 Ubiquinone + 2 H2O + 4 H+ (R11325, EC 7.1.1.7). Catalysed by cytochrome bd ubiquinol oxidase subunit I: CJD35_17290; cytochrome bd ubiquinol oxidase subunit II: cydB (CJD35_17285).
  Links Ubiquinol and Ubiquinone. 2 Ubiquinol + Oxygen + 8 H+ <=> 2 Ubiquinone + 2 H2O + 8 H+ (R11335, EC 7.1.1.3). Catalysed by cytochrome o ubiquinol oxidase subunit II: cyoA (CJD35_00760).
  meso-2,6-Diaminoheptanedioate <=> UDP-N-acetylmuramoyl-L-alanyl-gamma-D-glutamyl-meso-2,6-diaminopimelate. ATP + UDP-N-acetylmuramoyl-L-alanyl-D-glutamate + meso-2,6-Diaminoheptanedioate <=> ADP + Orthophosphate + UDP-N-acetylmuramoyl-L-alanyl-gamma-D-glutamyl-meso-2,6-diaminopimelate (R02788, EC 6.3.2.13). Catalysed by UDP-N-acetylmuramoyl-L-alanyl-D-glutamate--2,6-diaminopimelate ligase: CJD35_10420.
  UDP-N-acetylmuramoyl-L-alanyl-gamma-D-glutamyl-meso-2,6-diaminopimelate <=> UDP-N-acetylmuramoyl-L-alanyl-D-glutamyl-6-carboxy-L-lysyl-D-alanyl-D-alanine. ATP + UDP-N-acetylmuramoyl-L-alanyl-gamma-D-glutamyl-meso-2,6-diaminopimelate + D-Alanyl-D-alanine <=> ADP + Orthophosphate + UDP-N-acetylmuramoyl-L-alanyl-D-glutamyl-6-carboxy-L-lysyl-D-alanyl-D-alanine (R04617, EC 6.3.2.10). Catalysed by UDP-N-acetylmuramoyl-tripeptide--D-alanyl-D-alanine ligase: CJD35_10425.
  UDP-N-acetylmuramoyl-L-alanyl-D-glutamyl-6-carboxy-L-lysyl-D-alanyl-D-alanine <=> Undecaprenyl-diphospho-N-acetylmuramoyl-L-alanyl-D-glutamyl-meso-2,6-diaminopimeloyl-D-alanyl-D-alanine. UDP-N-acetylmuramoyl-L-alanyl-D-glutamyl-6-carboxy-L-lysyl-D-alanyl-D-alanine + di-trans,poly-cis-Undecaprenyl phosphate <=> UMP + Undecaprenyl-diphospho-N-acetylmuramoyl-L-alanyl-D-glutamyl-meso-2,6-diaminopimeloyl-D-alanyl-D-alanine (R05630, EC 2.7.8.13). Catalysed by phospho-N-acetylmuramoyl-pentapeptide-transferase: CJD35_10430.
  Undecaprenyl-diphospho-N-acetylmuramoyl-L-alanyl-D-glutamyl-meso-2,6-diaminopimeloyl-D-alanyl-D-alanine <=> Undecaprenyl-diphospho-N-acetylmuramoyl-(N-acetylglucosamine)-L-alanyl-D-glutamyl-meso-2,6-diaminopimeloyl-D-alanyl-D-alanine. Undecaprenyl-diphospho-N-acetylmuramoyl-L-alanyl-D-glutamyl-meso-2,6-diaminopimeloyl-D-alanyl-D-alanine + UDP-N-acetyl-alpha-D-glucosamine <=> Undecaprenyl-diphospho-N-acetylmuramoyl-(N-acetylglucosamine)-L-alanyl-D-glutamyl-meso-2,6-diaminopimeloyl-D-alanyl-D-alanine + UDP (R05032, EC 2.4.1.227). Catalysed by UDP-N-acetylglucosamine--N-acetylmuramyl-(pentapeptide) pyrophosphoryl-undecaprenol N-acetylglucosamine transferase: murG (CJD35_10445).
  UDP-glucose <=> D-Glucose 1-phosphate. UDP-glucose + H2O <=> UMP + D-Glucose 1-phosphate (R00287, EC 3.6.1.9). Catalysed by nucleoside triphosphate diphosphatase: CJD35_13205.
  Sucrose <=> D-Glucose + D-Fructose. Sucrose + H2O <=> D-Fructose + D-Glucose (R00801, EC 3.2.1.20). Catalysed by alpha-glucosidase: CJD35_15085, CJD35_15090, CJD35_17655.
  D-Glucose <=> Sucrose. D-Glucose + Levan <=> Sucrose + Levan (R05140, EC 2.4.1.10). Catalysed by levansucrase: CJD35_17155.
  UDP-glucose <=> alpha,alpha'-Trehalose 6-phosphate. UDP-glucose + alpha-D-Glucose 6-phosphate <=> UDP + alpha,alpha'-Trehalose 6-phosphate (R02737, EC 2.4.1.15). Catalysed by trehalose 6-phosphate synthase: otsA (CJD35_13865).
  alpha,alpha'-Trehalose 6-phosphate <=> alpha,alpha-Trehalose. alpha,alpha'-Trehalose 6-phosphate + H2O <=> alpha,alpha-Trehalose + Orthophosphate (R02778, EC 3.1.3.12). Catalysed by trehalose 6-phosphate phosphatase: otsB (CJD35_13855).
  Cellobiose <=> D-Glucose. Cellobiose + H2O <=> 2 D-Glucose (R00306, EC 3.2.1.21). Catalysed by beta-glucosidase: CJD35_07975.
  Cellodextrin <=> Cellobiose. Cellodextrin + (n-2) H2O <=> (n-2) D-Glucose + Cellobiose (R02887, EC 3.2.1.21). Catalysed by beta-glucosidase: CJD35_07975.
  beta-D-Glucoside <=> D-Glucose. beta-D-Glucoside + H2O <=> D-Glucose + ROH (R03527, EC 3.2.1.21). Catalysed by beta-glucosidase: CJD35_07975.
  D-Glucuronolactone <=> D-Glucarate. D-Glucuronolactone + NAD+ + 2 H2O <=> D-Glucarate + NADH + H+ (R02957, EC 1.2.1.3). Catalysed by aldehyde dehydrogenase (NAD+): CJD35_08030, CJD35_15955, CJD35_16570, CJD35_17570, CJD35_17595.
  O-Succinyl-L-homoserine <=> L-Homocysteine. O-Succinyl-L-homoserine + Hydrogen sulfide <=> L-Homocysteine + Succinate (R01288, EC 2.5.1.-). Catalysed by O-succinylhomoserine sulfhydrylase: metZ (CJD35_12190).
  Indole-3-acetaldehyde <=> Indole-3-acetate. Indole-3-acetaldehyde + NAD+ + H2O <=> Indole-3-acetate + NADH + H+ (R02678, EC 1.2.1.3). Catalysed by aldehyde dehydrogenase (NAD+): CJD35_08030, CJD35_15955, CJD35_16570, CJD35_17570, CJD35_17595.
  4-Hydroxybenzoyl-CoA <=> 4-Hydroxybenzoate. 4-Hydroxybenzoyl-CoA + H2O <=> 4-Hydroxybenzoate + CoA (R01301, EC 3.1.2.23). Catalysed by 4-hydroxybenzoyl-CoA thioesterase: CJD35_17615.
  3-Oxoadipyl-CoA <=> 3-Oxoadipate. Succinyl-CoA + 3-Oxoadipate <=> Succinate + 3-Oxoadipyl-CoA (R02990, EC 2.8.3.6). Catalysed by 3-oxoadipate CoA-transferase, alpha subunit: CJD35_06295; 3-oxoadipate CoA-transferase, beta subunit: CJD35_06290.
  3,4-Dihydroxyphenylacetaldehyde <=> 3,4-Dihydroxyphenylacetate. 3,4-Dihydroxyphenylacetaldehyde + NAD+ + H2O <=> 3,4-Dihydroxyphenylacetate + NADH + H+ (R03300, EC 1.2.1.39). Catalysed by phenylacetaldehyde dehydrogenase: CJD35_15010, CJD35_16660.
  Formylanthranilate <=> Anthranilate. Formylanthranilate + H2O <=> Formate + Anthranilate (R00988, EC 3.5.1.9). Catalysed by arylformamidase: CJD35_07130.
  3-Hydroxyanthranilate <=> Cinnavalininate. 2 3-Hydroxyanthranilate + 4 Oxygen <=> Cinnavalininate + 2 Superoxide + 2 Hydrogen peroxide + 2 H+ (R02670, EC 1.11.1.6). Catalysed by catalase: CJD35_02530.
  Nicotinate D-ribonucleotide <=> Deamino-NAD+. Deamino-NAD+ + H2O <=> AMP + Nicotinate D-ribonucleotide (R03004, EC 3.6.1.22, 3.6.1.9). Catalysed by NAD+ diphosphatase: CJD35_04825; nucleoside triphosphate diphosphatase: CJD35_13205.
  Nicotinate D-ribonucleotide <=> Nicotinate D-ribonucleoside. Nicotinate D-ribonucleotide + H2O <=> Nicotinate D-ribonucleoside + Orthophosphate (R03346, EC 3.1.3.5). Catalysed by 5'/3'-nucleotidase: CJD35_00145.
  NAD+ <=> NADP+. ATP + NAD+ <=> ADP + NADP+ (R00104, EC 2.7.1.23). Catalysed by NAD+ kinase: CJD35_14080.
  NAD+ <=> Nicotinamide. NAD+ + Histone N6-acetyl-L-lysine + H2O <=> Nicotinamide + Histone-L-lysine + O-Acetyl-ADP-ribose + H+ (R10633, EC 2.3.1.286). Catalysed by NAD-dependent protein deacetylase/lipoamidase: CJD35_00740.
  NAD+ <=> Nicotinamide. NAD+ + Protein N6-acetyl-L-lysine + H2O <=> Nicotinamide + Protein lysine + O-Acetyl-ADP-ribose + H+ (R10634, EC 2.3.1.286). Catalysed by NAD-dependent protein deacetylase/lipoamidase: CJD35_00740.
  NAD+ <=> NADP+. NADPH + NAD+ + H+ <=> NADP+ + NADH + H+ (R13176, EC 7.1.1.1). Catalysed by proton-translocating NAD(P)+ transhydrogenase subunit alpha: CJD35_11000, CJD35_11010; proton-translocating NAD(P)+ transhydrogenase subunit beta: CJD35_11015.
  dGDP <=> dGTP. dGTP + Pyruvate <=> dGDP + Phosphoenolpyruvate (R01858, EC 2.7.1.40). Catalysed by pyruvate kinase: pyk.
  dGDP <=> dGMP. ATP + dGMP <=> ADP + dGDP (R02090, EC 2.7.4.8). Catalysed by guanylate kinase: CJD35_08475.
  dCDP <=> dCMP. ATP + dCMP <=> ADP + dCDP (R01665, EC 2.7.4.25). Catalysed by CMP/dCMP kinase: CJD35_12230.
  Links Enzyme N6-(lipoyl)lysine + 4-Methyl-2-oxopentanoate and [Dihydrolipoyllysine-residue (2-methylpropanoyl)transferase] S-(3-methylbutanoyl)dihydrolipoyllysine. 4-Methyl-2-oxopentanoate + Enzyme N6-(lipoyl)lysine <=> [Dihydrolipoyllysine-residue (2-methylpropanoyl)transferase] S-(3-methylbutanoyl)dihydrolipoyllysine + CO2 (R01702, EC 1.2.4.4). Catalysed by 2-oxoisovalerate dehydrogenase E1 component subunit alpha: CJD35_13310; 2-oxoisovalerate dehydrogenase E1 component subunit beta: CJD35_13305.
  L-Alanine <=> Pyruvate. L-Alanine + NAD+ + H2O <=> Pyruvate + Ammonia + NADH + H+ (R00396, EC 1.4.1.1). Catalysed by alanine dehydrogenase: ald (CJD35_08060).
  L-Alanine <=> D-Alanine (R00401, EC 5.1.1.1). Catalysed by alanine racemase: alr (CJD35_17525).
  2,3-Dihydroxytoluene <=> 2-Hydroxy-6-keto-2,4-heptadienoate. 2,3-Dihydroxytoluene + Oxygen <=> 2-Hydroxy-6-keto-2,4-heptadienoate (R04089, EC 1.13.11.2). Catalysed by catechol 2,3-dioxygenase: CJD35_06520.
  Formate <=> CO2. Formate + NAD+ <=> H+ + CO2 + NADH (R00519, EC 1.17.1.9). Catalysed by formate dehydrogenase major subunit: CJD35_07725; formate dehydrogenase iron-sulfur subunit: CJD35_07720; formate dehydrogenase subunit delta: CJD35_07730; formate dehydrogenase subunit gamma: CJD35_07715.
  D-Arginine <=> 5-Guanidino-2-oxopentanoate. D-Arginine + 2-Oxo acid <=> 5-Guanidino-2-oxopentanoate + D-Amino acid (R02924, EC 2.6.1.21). Catalysed by D-alanine transaminase: CJD35_07335.
  Indole <=> L-Tryptophan. L-Serine + Indole <=> L-Tryptophan + H2O (R00674, EC 4.2.1.20). Catalysed by tryptophan synthase alpha chain: CJD35_12330; tryptophan synthase beta chain: trpB.
  3-Dehydroshikimate <=> Shikimate. Shikimate + PQQ <=> 3-Dehydroshikimate + PQQH2 (R02415, EC 1.1.5.8). Catalysed by quinate dehydrogenase (quinone): CJD35_06445.
  Pyridoxal phosphate <=> Pyridoxamine phosphate. Pyridoxamine phosphate + H2O + Oxygen <=> Pyridoxal phosphate + Ammonia + Hydrogen peroxide (R00277, EC 1.4.3.5). Catalysed by pyridoxamine 5'-phosphate oxidase: pdxH.
  D-Gluconic acid <=> D-Glucono-1,5-lactone. D-Glucono-1,5-lactone + H2O <=> D-Gluconic acid (R01519, EC 3.1.1.17). Catalysed by gluconolactonase: CJD35_15945.
  D-Glucono-1,5-lactone <=> D-Glucose. D-Glucose + Ubiquinone <=> D-Glucono-1,5-lactone + Ubiquinol (R06620, EC 1.1.5.2). Catalysed by quinoprotein glucose dehydrogenase: CJD35_15645.
  O-Phospho-L-serine <=> L-Cysteine. O-Phospho-L-serine + Hydrogen sulfide <=> L-Cysteine + Orthophosphate (R07274, EC 2.5.1.47). Catalysed by cysteine synthase: cysK, CJD35_10385.
  Thiamine <=> 5-(2-Hydroxyethyl)-4-methylthiazole + 4-Amino-5-hydroxymethyl-2-methylpyrimidine. Thiamine + H2O <=> 4-Amino-5-hydroxymethyl-2-methylpyrimidine + 5-(2-Hydroxyethyl)-4-methylthiazole + H+ (R02133, EC 3.5.99.2). Catalysed by thiaminase (transcriptional activator TenA): tenA (CJD35_17550).
  4-Amino-5-aminomethyl-2-methylpyrimidine <=> 4-Amino-5-hydroxymethyl-2-methylpyrimidine. 4-Amino-5-aminomethyl-2-methylpyrimidine + H2O <=> 4-Amino-5-hydroxymethyl-2-methylpyrimidine + Ammonia (R09993, EC 3.5.99.2). Catalysed by thiaminase (transcriptional activator TenA): tenA.
  3-Hydroxy-9,10-secoandrosta-1,3,5(10)-triene-9,17-dione <=> 3,4-Dihydroxy-9,10-secoandrosta-1,3,5(10)-triene-9,17-dione. 3-Hydroxy-9,10-secoandrosta-1,3,5(10)-triene-9,17-dione + Reduced FMN + Oxygen <=> 3,4-Dihydroxy-9,10-secoandrosta-1,3,5(10)-triene-9,17-dione + FMN + H2O (R09819, EC 1.14.14.12). Catalysed by 3-hydroxy-9,10-secoandrosta-1,3,5(10)-triene-9,17-dione monooxygenase: CJD35_15040; 3-hydroxy-9,10-secoandrosta-1,3,5(10)-triene-9,17-dione monooxygenase reductase component: CJD35_05930.
  Thymidine <=> dTMP. ATP + Thymidine <=> ADP + dTMP (R01567, EC 2.7.1.21). Catalysed by thymidine kinase: CJD35_01235.
  dTTP <=> dTMP. dTTP + H2O <=> dTMP + Diphosphate (R11323, EC 3.6.1.9, 3.6.1.-). Catalysed by nucleoside triphosphate diphosphatase: CJD35_13205; nucleoside triphosphate pyrophosphatase: maf, CJD35_05670.
  Thymidine <=> dTMP. dTMP + H2O <=> Thymidine + Orthophosphate (R01569, EC 3.1.3.5). Catalysed by 5'/3'-nucleotidase: CJD35_00145.
  7,8-Diaminononanoate <=> 8-Amino-7-(carboxyamino)nonanoate. 7,8-Diaminononanoate + CO2 <=> 8-Amino-7-(carboxyamino)nonanoate (R12933, EC 6.3.3.3). Catalysed by dethiobiotin synthetase: CJD35_04025.
  3-Hydroxypimeloyl-CoA <=> 3-Oxopimeloyl-CoA. 3-Hydroxypimeloyl-CoA + NAD+ <=> 3-Oxopimeloyl-CoA + NADH + H+ (R05305, EC 1.1.1.35). Catalysed by 3-hydroxyacyl-CoA dehydrogenase / enoyl-CoA hydratase / 3-hydroxybutyryl-CoA epimerase: CJD35_10855, CJD35_15550; 3-hydroxyacyl-CoA dehydrogenase: CJD35_06825.
  3-Oxopimeloyl-CoA <=> Glutaryl-CoA. 3-Oxopimeloyl-CoA + CoA <=> Glutaryl-CoA + Acetyl-CoA (R05586, EC 2.3.1.16). Catalysed by acetyl-CoA acyltransferase: CJD35_06350, CJD35_06890, CJD35_17645.
  Biotin <=> Biotinyl-5'-AMP. ATP + Biotin <=> Diphosphate + Biotinyl-5'-AMP (R01074, EC 6.3.4.15). Catalysed by BirA family transcriptional regulator, biotin operon repressor / biotin---[acetyl-CoA-carboxylase] ligase: CJD35_14375.
  Biotinyl-5'-AMP <=> Holo-[carboxylase]. Biotinyl-5'-AMP + Apo-[carboxylase] <=> AMP + Holo-[carboxylase] (R05145, EC 6.3.4.15). Catalysed by BirA family transcriptional regulator, biotin operon repressor / biotin---[acetyl-CoA-carboxylase] ligase: CJD35_14375.
  Allantoate <=> (S)-Ureidoglycine. Allantoate + H2O <=> (S)-Ureidoglycine + Ammonia + CO2 (R02423, EC 3.5.3.9). Catalysed by allantoate deiminase: CJD35_17395.
  HCO3- <=> CO2. HCO3- + H+ <=> CO2 + H2O (R10092, EC 4.2.1.1). Catalysed by carbonic anhydrase: CJD35_10110, CJD35_14145.
  (S)-Ureidoglycine <=> Glycine. (S)-Ureidoglycine + Glyoxylate <=> Glycine + Oxalureate (R10908, EC 2.6.1.112). Catalysed by (S)-ureidoglycine---glyoxylate transaminase: CJD35_17400.
  Maltose <=> D-Glucose. Maltose + H2O <=> 2 D-Glucose (R00028, EC 3.2.1.20). Catalysed by alpha-glucosidase: CJD35_15085, CJD35_15090, CJD35_17655.
  Tetrahydrobiopterin <=> 4a-Hydroxytetrahydrobiopterin. L-Phenylalanine + Tetrahydrobiopterin + Oxygen <=> L-Tyrosine + 4a-Hydroxytetrahydrobiopterin (R07211, EC 1.14.16.1). Catalysed by phenylalanine-4-hydroxylase: CJD35_07370.
  4a-Hydroxytetrahydrobiopterin <=> Dihydrobiopterin. 4a-Hydroxytetrahydrobiopterin <=> Dihydrobiopterin + H2O (R04734, EC 4.2.1.96). Catalysed by 4a-hydroxytetrahydrobiopterin dehydratase: CJD35_10590.
  Tetrahydrobiopterin <=> 7,8-Dihydrobiopterin. Tetrahydrobiopterin + NADP+ <=> 7,8-Dihydrobiopterin + NADPH + H+ (R11765, EC 1.5.1.3). Catalysed by dihydrofolate reductase: CJD35_00940.
  Naringenin <=> Naringenin 7-O-beta-D-glucoside. Naringenin 7-O-beta-D-glucoside + H2O <=> Naringenin + beta-D-Glucose (R13081, EC 3.2.1.21). Catalysed by beta-glucosidase: CJD35_07975.
  Ectoine <=> 5-Hydroxyectoine. Ectoine + 2-Oxoglutarate + Oxygen <=> 5-Hydroxyectoine + Succinate + CO2 (R08050, EC 1.14.11.55). Catalysed by ectoine hydroxylase: thpD (CJD35_04525).
  (S)-4-Hydroxymandelonitrile <=> Dhurrin. Dhurrin + H2O <=> (S)-4-Hydroxymandelonitrile + beta-D-Glucose (R10035, EC 3.2.1.21). Catalysed by beta-glucosidase: CJD35_07975.
  3-Dehydrosphinganine <=> Oxidized ceramide. 3-Dehydrosphinganine + Acyl-CoA <=> Oxidized ceramide + CoA (R13552, EC 2.3.1.-). Catalysed by bacterial ceramide synthase: CJD35_09980.
  Reduced FMN <=> FMN. Reduced FMN + NADP+ <=> FMN + NADPH + H+ (R05706, EC 1.5.1.38). Catalysed by FMN reductase: CJD35_15595.
  2-Hydroxy-5-carboxymethylmuconate semialdehyde <=> 5-Carboxymethyl-2-hydroxymuconate. 2-Hydroxy-5-carboxymethylmuconate semialdehyde + NADP+ + H2O <=> 5-Carboxymethyl-2-hydroxymuconate + NADPH + H+ (R04419, EC 1.1.1.312). Catalysed by 2-hydroxy-4-carboxymuconate semialdehyde hemiacetal dehydrogenase: CJD35_16830, CJD35_19590.
  Methylamine <=> Formaldehyde. Methylamine + H2O + 2 Amicyanin <=> Formaldehyde + Ammonia + 2 Reduced amicyanin + 2 H+ (R00606, EC 1.4.9.1). Catalysed by quinohemoprotein amine dehydrogenase: peaA (CJD35_17865); methylamine dehydrogenase light chain: CJD35_17815; methylamine dehydrogenase heavy chain: CJD35_17800.
  Formaldehyde <=> Formate. Formaldehyde + NAD+ + H2O <=> Formate + NADH + H+ (R00604, EC 1.2.1.46). Catalysed by glutathione-independent formaldehyde dehydrogenase: CJD35_12510, CJD35_18195, CJD35_21310.
  S-(Hydroxymethyl)glutathione <=> S-Formylglutathione. S-(Hydroxymethyl)glutathione + NAD+ <=> S-Formylglutathione + NADH + H+ (R06983, EC 1.1.1.284). Catalysed by S-(hydroxymethyl)glutathione dehydrogenase / alcohol dehydrogenase: CJD35_01340, CJD35_12525, CJD35_18215, CJD35_21330.
  S-Formylglutathione <=> Formate. S-Formylglutathione + H2O <=> Formate + Glutathione (R00527, EC 3.1.2.12). Catalysed by S-formylglutathione hydrolase: fghA (CJD35_01330).
  Molybdoenzyme molybdenum cofactor <=> Guanylyl molybdenum cofactor. Molybdoenzyme molybdenum cofactor + GTP <=> Guanylyl molybdenum cofactor + Diphosphate (R11581, EC 2.7.7.77). Catalysed by molybdenum cofactor guanylyltransferase: CJD35_07705.
  Molybdoenzyme molybdenum cofactor <=> Cytidylyl molybdenum cofactor. Molybdoenzyme molybdenum cofactor + CTP <=> Cytidylyl molybdenum cofactor + Diphosphate (R11582, EC 2.7.7.76). Catalysed by molybdenum cofactor cytidylyltransferase: CJD35_10870, CJD35_19530.
  5-Oxoproline <=> L-Glutamate. ATP + 5-Oxoproline + 2 H2O <=> ADP + Orthophosphate + L-Glutamate (R00251, EC 3.5.2.9). Catalysed by 5-oxoprolinase (ATP-hydrolysing): CJD35_03350.
  Propanoate <=> Propanoyl-CoA. ATP + Propanoate + CoA <=> ADP + Orthophosphate + Propanoyl-CoA (R00920, EC 6.2.1.13). Catalysed by acetate---CoA ligase (ADP-forming): CJD35_16435.
  Propanoate <=> Propanoyl-CoA. ATP + Propanoate + CoA <=> AMP + Diphosphate + Propanoyl-CoA (R00925, EC 6.2.1.1). Catalysed by acetyl-CoA synthetase: acs.
  myo-Inositol 4-phosphate <=> myo-Inositol. myo-Inositol 4-phosphate + H2O <=> myo-Inositol + Orthophosphate (R01186, EC 3.1.3.25). Catalysed by myo-inositol-1(or 4)-monophosphatase: CJD35_04815, CJD35_14450.
  Agmatine <=> N-Carbamoylputrescine. Agmatine + H2O <=> N-Carbamoylputrescine + Ammonia (R01416, EC 3.5.3.12). Catalysed by agmatine deiminase: CJD35_11850.
  N-Carbamoylputrescine <=> Putrescine. N-Carbamoylputrescine + H2O <=> Putrescine + CO2 + Ammonia (R01152, EC 3.5.1.53). Catalysed by N-carbamoylputrescine amidase: aguB (CJD35_11845).
  4-Aminobutyraldehyde <=> 4-Aminobutanoate. 4-Aminobutyraldehyde + NADP+ + H2O <=> 4-Aminobutanoate + NADPH + H+ (R01986, EC 1.2.1.3). Catalysed by aldehyde dehydrogenase (NAD+): CJD35_08030, CJD35_15955, CJD35_16570, CJD35_17570, CJD35_17595.
  4-Aminobutyraldehyde <=> 4-Aminobutanoate. 4-Aminobutyraldehyde + NAD+ + H2O <=> 4-Aminobutanoate + NADH + H+ (R02549, EC 1.2.1.3). Catalysed by aldehyde dehydrogenase (NAD+): CJD35_08030, CJD35_15955, CJD35_16570, CJD35_17570, CJD35_17595.
  Agmatine <=> N1-[(S)-3-amino-3-carboxypropyl]agmatine. N1-[(S)-3-amino-3-carboxypropyl]agmatine + NADP+ + H2O <=> Agmatine + L-Aspartate 4-semialdehyde + NADPH + H+ (R13291, EC 1.5.1.55). Catalysed by carboxyaminopropylagmatine dehydrogenase: CJD35_12855.
  N1-[(S)-3-amino-3-carboxypropyl]agmatine <=> N1-(3-Aminopropyl)agmatine. N1-[(S)-3-amino-3-carboxypropyl]agmatine <=> N1-(3-Aminopropyl)agmatine + CO2 (R13284, EC 4.1.1.127). Catalysed by carboxyaminopropylagmatine decarboxylase: CJD35_12850.
  5-Hydroxy-N-formylkynurenine <=> 5-Hydroxykynurenine. 5-Hydroxy-N-formylkynurenine + H2O <=> 5-Hydroxykynurenine + Formate (R04911, EC 3.5.1.9). Catalysed by arylformamidase: CJD35_07130.
  3,4-Dihydroxymandelaldehyde <=> 3,4-Dihydroxyphenylethyleneglycol. 3,4-Dihydroxyphenylethyleneglycol + NAD+ <=> 3,4-Dihydroxymandelaldehyde + NADH + H+ (R04880, EC 1.1.1.1). Catalysed by S-(hydroxymethyl)glutathione dehydrogenase / alcohol dehydrogenase: CJD35_01340, CJD35_12525, CJD35_18215, CJD35_21330.
  3'-Phosphoadenylyl sulfate <=> Adenylyl sulfate. 3'-Phosphoadenylyl sulfate + H2O <=> Adenylyl sulfate + Orthophosphate (R00508, EC 3.1.3.7). Catalysed by 3'(2'), 5'-bisphosphate nucleotidase: CJD35_08960.
  Parapyruvate <=> Pyruvate. Parapyruvate <=> 2 Pyruvate (R00008, EC 4.1.3.17). Catalysed by 4-hydroxy-4-methyl-2-oxoglutarate aldolase: ligK (CJD35_16800), ligK (CJD35_19550).
  D-Galactose <=> D-Galactono-1,4-lactone. D-Galactose + NAD+ <=> D-Galactono-1,4-lactone + NADH + H+ (R01094, EC 1.1.1.48). Catalysed by D-galactose 1-dehydrogenase: CJD35_07410.
  D-Galactose <=> D-Galactono-1,4-lactone. D-Galactose + NADP+ <=> D-Galactono-1,4-lactone + NADPH + H+ (R01097, EC 1.1.1.48). Catalysed by D-galactose 1-dehydrogenase: CJD35_07410.
  Arabinan <=> L-Arabinose. Arabinan + H2O <=> Arabinan + L-Arabinose (R01762, EC 3.2.1.55). Catalysed by alpha-L-arabinofuranosidase: CJD35_07405.
  sn-Glycerol 3-phosphate <=> Glycerone phosphate. sn-Glycerol 3-phosphate + NAD+ <=> Glycerone phosphate + NADH + H+ (R00842, EC 1.1.1.94). Catalysed by glycerol-3-phosphate dehydrogenase (NAD(P)+): CJD35_03760.
  sn-Glycerol 3-phosphate <=> Glycerone phosphate. sn-Glycerol 3-phosphate + NADP+ <=> Glycerone phosphate + NADPH + H+ (R00844, EC 1.1.1.94). Catalysed by glycerol-3-phosphate dehydrogenase (NAD(P)+): CJD35_03760.
  sn-Glycerol 3-phosphate <=> Glycerol. ATP + Glycerol <=> ADP + sn-Glycerol 3-phosphate (R00847, EC 2.7.1.30). Catalysed by glycerol kinase: glpK (CJD35_17920).
  sn-Glycerol 3-phosphate <=> Glycerone phosphate. sn-Glycerol 3-phosphate + FAD <=> Glycerone phosphate + FADH2 (R00848, EC 1.1.5.3). Catalysed by glycerol-3-phosphate dehydrogenase: CJD35_17925.
  sn-Glycerol 3-phosphate <=> 1-Acyl-sn-glycerol 3-phosphate. Acyl phosphate + sn-Glycerol 3-phosphate <=> 1-Acyl-sn-glycerol 3-phosphate + Orthophosphate (R12241, EC 2.3.1.275). Catalysed by acyl phosphate:glycerol-3-phosphate acyltransferase: plsY (CJD35_12900).
  Phytic acid <=> D-myo-Inositol 1,2,4,5,6-pentakisphosphate. Phytic acid + H2O <=> D-myo-Inositol 1,2,4,5,6-pentakisphosphate + Orthophosphate (R03371, EC 3.1.3.8). Catalysed by 3-phytase: CJD35_07015.

This pathway is Metabolic pathways - Sphingobium xenophagum.
KEGG pathway shyd01100
